Pyruvate metabolism in Prevotella veroralis DSM 19559 JCM 6290
Subsystem of EMBL GEMs Prevotella veroralis DSM 19559 JCM 6290, a genome-scale metabolic model of Prevotella veroralis DSM 19559 JCM 6290. It holds 4 reactions and 6 genes.
The model file names no subsystems; reactions are grouped by the subsystem or pathway that their identifiers have in BiGG, VMH, KEGG or MetaCyc, so a group may be only a fragment of its pathway.

- Acetate + ATP <=> Acetyl phosphate + ADP in the cytosol. Acetate kinase (EC 2.7.2.15), encoded by WP_004384636.1 or WP_018910022.1.
- Acetyl-CoA + Phosphate <=> Acetyl phosphate + CoA in the cytosol. Phosphotransacetylase (EC 2.3.1.8), encoded by WP_004384635.1.
- D-Lactate + NAD+ <=> H+ + NADH + Pyruvate in the cytosol. D-lactate dehydrogenase (EC 1.1.1.28), encoded by WP_018909999.1.
- CoA + Pyruvate => Acetyl-CoA + Formate in the cytosol. Pyruvate formate lyase (EC 2.3.1.54), encoded by WP_018910140.1 or (WP_018910139.1 and WP_018910140.1).

Genes: WP_004384636.1, WP_018910022.1, WP_018909999.1, WP_018910140.1, WP_018910139.1, WP_004384635.1